Purine metabolism in Erysipelothrix rhusiopathiae str Fujisawa
Subsystem of EMBL GEMs Erysipelothrix rhusiopathiae str Fujisawa, a genome-scale metabolic model of Erysipelothrix rhusiopathiae str Fujisawa. It holds 5 reactions and 2 genes.
The model file names no subsystems; reactions are grouped by the subsystem or pathway that their identifiers have in BiGG, VMH, KEGG or MetaCyc, so a group may be only a fragment of its pathway.

1. AICART2, EC 6.3.4.23
   5-Amino-1-(5-Phospho-D-ribosyl)imidazole-4-carboxamide + ATP + Formate => ADP + 5-Formamido-1-(5-phospho-D-ribosyl)imidazole-4-carboxamide + Phosphate  (cytosol)

2. Deoxyadenosine kinase, EC 2.7.1.76
   ATP + Deoxyadenosine => ADP + DAMP + H+  (cytosol)
   Genes: WP_013852662.1

3. Deoxyguanosine kinase, EC 2.7.1.113, 2.7.1.145, 2.7.1.74
   ATP + Deoxyguanosine => ADP + DGMP + H+  (cytosol)

4. Gnnuc, EC 3.2.2.8
   Guanosine + H2O => Guanine + D-Ribose  (cytosol)
   Genes: WP_041690551.1

5. Nucleoside diphosphate kinase  ATPIDP, EC 2.7.4.6
   ATP + IDP => ADP + ITP  (cytosol)